bin13.mdl (vicru93/Community-scale-metabolic-modelling-in-AD): Synthesis and degradation of ketone bodies
Organism: an organism or community that the file does not name
3 reactions.
The model file names no subsystems; reactions are grouped by the subsystem or pathway that their identifiers have in BiGG, VMH, KEGG or MetaCyc, so a group may be only a fragment of its pathway.

- H2O + Acetyl-CoA + Acetoacetyl-CoA => HMG-CoA + CoA + H+ in the cytosol. acetyl-CoA:acetoacetyl-CoA C-acetyltransferase (thioester-hydrolysing, carboxymethyl-forming) (EC 4.1.3.5, 2.3.3.10), no gene assigned.
- Succinate + Acetoacetyl-CoA => Acetoacetate + Succinyl-CoA in the cytosol. succinyl-CoA:acetoacetate CoA-transferase (EC 2.8.3.5), no gene assigned.
- Acetyl-CoA + Acetoacetate => HMG-CoA in the cytosol. (S)-3-hydroxy-3-methylglutaryl-CoA acetoacetate-lyase (acetyl-CoA-forming) (EC 4.1.3.4), no gene assigned.